VITAMIN D METABOLISM in Homo sapiens
Subsystem of Recon3_3 (opencobra/COBRA.papers), a genome-scale metabolic model of Homo sapiens. It holds 15 reactions and 2 genes.
The model file names no subsystems; reactions are grouped by the subsystem or pathway that their identifiers have in BiGG, VMH, KEGG or MetaCyc, so a group may be only a fragment of its pathway.

- Oxygen + H+ + Calcidiol + NADPH => H2O + NADP+ + 23S,25-Dihydroxyvitamin D3 in the cytosol. RE1308 (EC 1.11.1.7), no gene assigned. PMID 11012668.
- Oxygen + H+ + NADH + 23S,25-Dihydroxyvitamin D3 => H2O + NAD+ + 23S,25,26-Trihydroxyvitamin D3 in the cytosol. RE1309 (EC 1.11.1.7), no gene assigned. PMID 11012668.
- Oxygen + 23S,25,26-Trihydroxyvitamin D3 => Hydrogen Peroxide + 25-Hydroxyvitamin D3-26,23-Lactol in the cytosol. RE1310 (EC 3.4.24.16), no gene assigned. PMID 11012668.
- Oxygen + 25-Hydroxyvitamin D3-26,23-Lactol => Hydrogen Peroxide + 25-Hydroxyvitamin D3-26,23-Lactone in the cytosol. RE1311 (EC 3.4.24.15), no gene assigned. PMID 11012668.
- Oxygen + H+ + NADPH + Calcidiol => H2O + NADP+ + 23S,25-Dihydroxyvitamin D3 in the mitochondrion. RE1308 (EC 1.11.1.7), encoded by CYP24A1. PMID 11012668.
- Oxygen + H+ + (24R)-24,25-Dihydroxycalciol + NADH => H2O + NAD+ + 23S,25,26-Trihydroxyvitamin D3 in the mitochondrion. RE1309 (EC 3.4.24.16), encoded by CYP24A1. PMID 11012668.
- Oxygen + 23S,25,26-Trihydroxyvitamin D3 => Hydrogen Peroxide + 25-Hydroxyvitamin D3-26,23-Lactol in the mitochondrion. RE1310 (EC 3.4.24.15), encoded by CYP24A1. PMID 11012668.
- Oxygen + 25-Hydroxyvitamin D3-26,23-Lactol => Hydrogen Peroxide + 25-Hydroxyvitamin D3-26,23-Lactone in the mitochondrion. RE1311 (EC 5.3.99.5), encoded by CYP24A1. PMID 11012668.
- Oxygen + H+ + Calcidiol + NADPH => H2O + (24R)-24,25-Dihydroxycalciol + NADP+ in the cytosol. RE2240 (EC 1.14.13.126), no gene assigned. PMID 12466393, 12485911.
- Oxygen + H+ + NADPH + 24-Oxo-1Alpha,25-Dihydroxyvitamin D3 => H2O + NADP+ + 24-Oxo-1Alpha,23,25-Trihydroxyvitamin D3 in the cytosol. RE2975 (EC 1.1.1.35), no gene assigned. PMID 11012668.
- Oxygen + H+ + NADPH + 24-Oxo-1Alpha,25-Dihydroxyvitamin D3 => H2O + NADP+ + 24-Oxo-1Alpha,23,25-Trihydroxyvitamin D3 in the mitochondrion. RE2975 (EC 1.1.1.35), encoded by CYP24A1. PMID 11012668.
- Oxygen + NADPH + 24,25,26,27-Tetranor-23-Oxo-Hydroxyvitamin D3 => H2O + NADP+ + Calcitroic Acid (D3) in the cytosol. RE3144 (EC 2.3.1.16), no gene assigned. PMID 11012668.
- Oxygen + NADPH + 24,25,26,27-Tetranor-23-Oxo-Hydroxyvitamin D3 => H2O + NADP+ + Calcitroic Acid (D3) in the mitochondrion. RE3144, encoded by CYP24A1. PMID 11012668.
- Oxygen + H+ + Calcidiol + NADPH => H2O + NADP+ + Calcitriol in the cytosol. 1-Alpha Hydroxylation of 25-Hydroxy Vitamin D, encoded by CYP27B1. PMID 15208365, 11158062, 19667168, 14585316. intestine has been shown to be aonther extra renal site for Vit D production. Vit D has potential to check malignancies in the caco-2 cells. 25-hydroxy D3 can also undergo oxidation to produce 1,23 di-hydroxyD3. subcellular localization is mentioned as both mitochondrial and cytosolic. 1,25-dihydroxy-vitamin D helps in maintaining normal epithemium, proliferation and growth and prevents colon cancer (PMID: 19667168, PMID: 14585316).
- Cholesta-5,7-Dien-3Beta-Ol => Calciol in the cytosol. HMR 2114 (EC 1.14.99.9), no gene assigned.

Genes: CYP24A1, CYP27B1